Fatty Acid Metabolism in an organism or community that the file does not name
Subsystem of B_coprocola (behzadk/ParaGEM), a genome-scale metabolic model of an organism or community that the file does not name. It holds 4 reactions.
The model file names no subsystems; reactions are grouped by the subsystem or pathway that their identifiers have in BiGG, VMH, KEGG or MetaCyc, so a group may be only a fragment of its pathway.

reaction | equation | compartment | EC | gene rule | PMID
FAO10 | ATP + 9 CoA + 7 FAD + 8 H2O + 8 NAD+ + Octadecenoate (n-C18:1) → 9 Acetyl-CoA + AMP + 7 FADH2 + 8 H+ + 8 NADH + Diphosphate | cytosol | - | - | -
PLIPA1E160 | H2O + Phosphatidylethanolamine (dihexadecanoyl, n-C16:0) → 2-Acyl-sn-glycero-3-phosphoethanolamine (n-C16:0) + H+ + Hexadecanoate (n-C16:0) | cytosol | 3.1.1.32 | - | -
PLIPA1E180 | H2O + Phosphatidylethanolamine (dioctadecanoyl, n-C18:0) → 2-Acyl-sn-glycero-3-phosphoethanolamine (n-C18:0) + H+ + Octadecanoate (n-C18:0) | cytosol | 3.1.1.32 | - | -
Fatty acid oxidation (octadecanoate) | ATP + 9 CoA + 8 FAD + 8 H2O + 8 NAD+ + Octadecanoate (n-C18:0) → 9 Acetyl-CoA + AMP + 8 FADH2 + 8 H+ + 8 NADH + Diphosphate | cytosol | - | - | -